Pathway: ABC transporters - Halomonas sp. A3H3
KEGG pathway haah02010
Organism: Halomonas sp. A3H3 (Prokaryotes > Bacteria > other Gammaproteobacteria > Halomonas)
The steps and any description are KEGG's general ones. This genome's genes are matched to them by orthology.
Only part of this genome's gene assignments is listed here.
Class: Environmental Information Processing > Membrane transport

## Interactions and regulation (reference wiring, genes placed by orthology)
Sulfate/Thiosulfate is linked to the complex of cysU + cysP (relation type not given).
Orthophosphate is linked to pstC1/pstC2 (relation type not given).
Nitrate/Nitrite/Cyanate is linked to the complex of cmpD + nrtB (relation type not given).
L-Glutamine is linked to the complex of aapP + yecS + glnH (relation type not given).
Orthophosphoric monoester is linked to HALA3H3_320020 [phnD]/HALA3H3_320062 [phnD]/HALA3H3_410027 [phnD] (relation type not given).
Lipopolysaccharide is linked to HALA3H3_20021 [wzm] (relation type not given).
Fe3+ is linked to HALA3H3_510062 [afuB] (relation type not given).
Molybdate is linked to modF (relation type not given).
L-Amino acid is linked to the complex of aapM + aapQ + aapJ (relation type not given).
Lipoprotein is linked to lolC (relation type not given).
Putrescine is linked to the complex of potI + potH (relation type not given).
L-Arginine/L-Ornithine is linked to the complex of yecC + hisQ + hisM (relation type not given).
S-Methyl-L-cysteine is linked to the complex of yecC + yecS + patH (relation type not given).
Lipopolysaccharide is linked to lptB (relation type not given).
Heme is linked to the complex of ccmA + HALA3H3_180034 [ccmB] (relation type not given).
Maltose/Maltodextrin is linked to the complex of ycjV + malG + malF + malE (relation type not given).
Betaine/Choline/L-Proline is linked to opuAB (relation type not given).
Betaine/Choline/L-Proline is linked to the complex of yehX + yehZ (relation type not given).
Galactose oligosaccharide/Cyclomaltodextrin/Maltodextrin is linked to ycjV (relation type not given).
L-Valine/L-Leucine/L-Isoleucine is linked to HALA3H3_250009 [livK] group (HALA3H3_250009 [livK], HALA3H3_340083 [livK], HALA3H3_380006 [livK], HALA3H3_390001 [livK], HALA3H3_920012 [livK]) (relation type not given).
Melibiose/Raffinose/Isomaltotriose is linked to the complex of ycjV + HALA3H3_540013 [msmF] (relation type not given).
Mannitol/D-Sorbitol is linked to ycjV (relation type not given).
D-Methionine is linked to the complex of metN + metI + metQ (relation type not given).
Urea is linked to braG (relation type not given).
Sucrose/Maltose/alpha,alpha-Trehalose is linked to ycjV (relation type not given).
alpha,alpha-Trehalose/Maltose is linked to the complex of ycjV + ycjP + ycjO (relation type not given).
Cellobiose is linked to ycjV (relation type not given).
alpha-1,5-L-Arabinobiose/alpha-1,5-L-Arabinotriose/alpha-1,5-L-Arabinotetraose is linked to ycjV (relation type not given).
Chitobiose is linked to ycjV (relation type not given).
Phospholipid is linked to yrbE (relation type not given).
Coelichelin/Fe-enterobactin is linked to the complex of HALA3H3_690026 [fagD] + fecC + fecE + HALA3H3_120009 [fepG] (relation type not given).
Fe(III)hydroxamate is linked to the complex of HALA3H3_60023 [fhuD] + fhuC (relation type not given).
D-Glucose/D-Mannose is linked to the complex of ycjV + HALA3H3_30087 [gtsC] (relation type not given).
Zinc cation is linked to the complex of znuC + znuB (relation type not given).
Zinc cation/Manganese/Fe2+ is linked to the complex of mntC + mntA (relation type not given).
L-Arabinose is linked to the complex of araG + araH + araF (relation type not given).
Erythritol is linked to the complex of rbsA + rbsC (relation type not given).
sn-Glycerol 3-phosphate is linked to the complex of ycjV + ugpE + HALA3H3_510081 [ugpA] (relation type not given).
myo-Inositol is linked to the complex of ytfT + mocB (relation type not given).

## Genes
HALA3H3_250009: ABC superfamily ATP binding cassette transporter periplasmic substrate-binding protein [K01999]
HALA3H3_340083: ABC transporter periplasmic protein [K01999]
HALA3H3_380006: ABC-transporter [K01999]
HALA3H3_390001: ABC-transporter [K01999]
HALA3H3_920012: ABC transporter substrate-binding protein [K01999]
opuAB (HALA3H3_690016): glycine betaine/proline transport system permease protein [K02001]
HALA3H3_510062: Binding-protein-dependent transporter inner membrane component [K02011]
pstC1 (HALA3H3_360148): phosphate transport system permease protein [K02037]
pstC2 (HALA3H3_790129): phosphate transport system permease protein [K02037]
HALA3H3_320020: Phosphonate ABC transporter, periplasmic phosphonate-binding protein [K02044]
HALA3H3_320062: Phosphonate ABC transporter, periplasmic phosphonate-binding protein [K02044]
HALA3H3_410027: putative phosphite transport system-binding protein ptxB [K02044]
cysU (HALA3H3_780054): sulfate/thiosulfate transport system permease protein [K02046]
cysP (HALA3H3_780055): sulfate/thiosulfate transport system substrate-binding protein [K02048]
yrbE (HALA3H3_950085): toluene transporter subunit: membrane component of ABC superfamily [K02066]
metN (HALA3H3_830125): D-methionine transport system ATP-binding protein [K02071]
metI (HALA3H3_830124): D-methionine transport system permease protein [K02072]
metQ (HALA3H3_830123): D-methionine transport system substrate-binding protein [K02073]
ccmA (HALA3H3_180035): heme exporter protein A [K02193; EC 7.6.2.5]
HALA3H3_180034: Heme exporter protein B [K02194]
ccmD (HALA3H3_180032): heme exporter protein D [K02196]
modF (HALA3H3_30221): molybdate transport system ATP-binding protein [K05776]
HALA3H3_510081: putative ABC transporter permease protein yurN [K05814]
ugpE (HALA3H3_320055): sn-glycerol-3-phosphate transport system permease protein UgpE [K05815]
ycjV (HALA3H3_320056): sn-glycerol 3-phosphate transport system ATP-binding protein [K05816; EC 7.6.2.10]
ycjV (HALA3H3_510083): sn-glycerol 3-phosphate transport system ATP-binding protein [K05816; EC 7.6.2.10]
yehZ (HALA3H3_840040): osmoprotectant transport system substrate-binding protein [K05845]
yehX (HALA3H3_840042): osmoprotectant transport system ATP-binding protein [K05847; EC 7.6.2.9]
yojI (HALA3H3_60008): multidrug/microcin transport system ATP-binding/permease protein [K06159]
yojI (HALA3H3_90005): multidrug/microcin transport system ATP-binding/permease protein [K06159]
pvdE (HALA3H3_60018): putative pyoverdin transport system ATP-binding/permease protein [K06160]
lptB (HALA3H3_950091): lipopolysaccharide export system ATP-binding protein [K06861; EC 7.5.2.5]
HALA3H3_20021: ABC-2 type transporter [K09690]
lolC (HALA3H3_950037): lipoprotein-releasing system permease protein [K09808]
ftsX (HALA3H3_210142): cell division transport system permease protein [K09811]
ftsE (HALA3H3_210143): cell division transport system ATP-binding protein [K09812]
znuB (HALA3H3_470085): zinc transport system permease protein [K09816]
znuC (HALA3H3_470084): zinc transport system ATP-binding protein [K09817; EC 7.2.2.20]
aapJ (HALA3H3_410034): general L-amino acid transport system substrate-binding protein [K09969]
aapQ (HALA3H3_410033): general L-amino acid transport system permease protein [K09970]
aapM (HALA3H3_410032): general L-amino acid transport system permease protein [K09971]
hisM (HALA3H3_750002): arginine/ornithine transport system permease protein [K10023]
hisQ (HALA3H3_750003): arginine/ornithine transport system permease protein [K10024]
yecC (HALA3H3_750004): arginine/ornithine transport system ATP-binding protein [K10025; EC 7.4.2.1]
glnH (HALA3H3_360062): glutamine transport system substrate-binding protein [K10036]
yecS (HALA3H3_360063): glutamine transport system permease protein [K10037]
aapP (HALA3H3_360064): glutamine transport system ATP-binding protein [K10038; EC 7.4.2.1]
malE (HALA3H3_800098): maltose/maltodextrin transport system substrate-binding protein [K10108]
malF (HALA3H3_800097): maltose/maltodextrin transport system permease protein [K10109]
malG (HALA3H3_800096): maltose/maltodextrin transport system permease protein [K10110]
ycjV (HALA3H3_30141): putative sugar transporter subunit: ATP-binding component of ABC superfamily transporter [K10111; EC 7.5.2.-]
ycjV (HALA3H3_540016): putative sugar transporter subunit: ATP-binding component of ABC superfamily transporter [K10111; EC 7.5.2.-]
ycjV (HALA3H3_30086): multiple sugar transport system ATP-binding protein [K10112; EC 7.5.2.-]
HALA3H3_540013: ABC transporter permease [K10118]
ycjO (HALA3H3_800083): trehalose/maltose transport system permease protein [K10237]
ycjP (HALA3H3_800082): trehalose/maltose transport system permease protein [K10238]
araF (HALA3H3_530003): L-arabinose transport system substrate-binding protein [K10537]
araH (HALA3H3_530005): L-arabinose transport system permease protein [K10538]
araG (HALA3H3_530004): L-arabinose transport system ATP-binding protein [K10539; EC 7.5.2.12]
fhuC (HALA3H3_90003): ferric hydroxamate transport system ATP-binding protein [K10829; EC 7.2.2.16]
potI (HALA3H3_780025): putrescine transport system permease protein [K11074]
potH (HALA3H3_780024): putrescine transport system permease protein [K11075]
mntA (HALA3H3_430002): manganese/zinc/iron transport system substrate-binding protein [K11707]
mntC (HALA3H3_420006): manganese/zinc/iron transport system permease protein [K11708]
braG (HALA3H3_420004): urea transport system ATP-binding protein [K11963]
braG (HALA3H3_580024): urea transport system ATP-binding protein [K11963]
aprD (HALA3H3_20032): ATP-binding cassette, subfamily C, type I secretion system permease/ATPase [K12536]
HALA3H3_770041: Toxin RTX-I translocation ATP-binding protein [K12541]
yejB (HALA3H3_850016): microcin C transport system permease protein [K13894]
yejE (HALA3H3_850015): microcin C transport system permease protein [K13895]
yejF (HALA3H3_850014): microcin C transport system ATP-binding protein [K13896]
nrtB (HALA3H3_30131): nitrate/nitrite transport system permease protein [K15577]
nrtB (HALA3H3_p70004): nitrate/nitrite transport system permease protein [K15577]
cmpD (HALA3H3_30132): nitrate/nitrite transport system ATP-binding protein [K15578; EC 7.3.2.4]
cmpD (HALA3H3_p70005): nitrate/nitrite transport system ATP-binding protein [K15578; EC 7.3.2.4]
patH (HALA3H3_550025): putative S-methylcysteine transport system substrate-binding protein [K16961]
yecS (HALA3H3_550026): putative S-methylcysteine transport system permease protein [K16962]
yecC (HALA3H3_550027): putative S-methylcysteine transport system ATP-binding protein [K16963]
rbsC (HALA3H3_700025): erythritol transport system permease protein [K17203]
rbsA (HALA3H3_700024): erythritol transport system ATP-binding protein [K17204]
mocB (HALA3H3_480007): inositol transport system substrate-binding protein [K17213]
mocB (HALA3H3_480011): inositol transport system substrate-binding protein [K17213]
ytfT (HALA3H3_480005): inositol transport system permease protein [K17214]
HALA3H3_30087: ABC transporter permease [K17317]
fecC (HALA3H3_120010): iron-siderophore transport system permease protein [K23186]
fecC (HALA3H3_690027): iron-siderophore transport system permease protein [K23186]
HALA3H3_120009: Transport system permease protein [K23187]
fecE (HALA3H3_120008): iron-siderophore transport system ATP-binding protein [K23188; EC 7.2.2.17, 7.2.2.-]
fecE (HALA3H3_690029): iron-siderophore transport system ATP-binding protein [K23188; EC 7.2.2.17, 7.2.2.-]
HALA3H3_60023: Iron(3+)-hydroxamate-binding protein fhuD (modular protein) [K23227]
HALA3H3_690026: putative siderophore-binding lipoprotein yfiY [K25286]
